Ubiquinone and other terpenoid-quinone biosynthesis in an organism or community that the file does not name
Subsystem of tarmodel3 (hongzhonglu/AlphaGEM), a genome-scale metabolic model of an organism or community that the file does not name. It holds 12 reactions and 21 genes.

- 3-hexaprenyl-4-hydroxybenzoic acid + 0.5 oxygen => 3-hexaprenyl-4,5-dihydroxybenzoic acid in the cytosol. 3-hexaprenyl-4,5-dihydroxybenzoate hydroxylase, encoded by A0A1D8PJS2 or A0A1D8PH88. PMID 15792955. KEGG R06865; MetaNetX MNXR110601.
- 4-hydroxybenzoyl-CoA + H2O => 4-hydroxybenzoate + CoA + H+ in the mitochondrion. 4-hydroxybenzoate formation, no gene assigned. PMID 11583838. KEGG R01301; MetaNetX MNXR95011.
- 4-hydroxybenzoate + hexaprenyl diphosphate => 3-hexaprenyl-4-hydroxybenzoic acid + diphosphate in the mitochondrion. hydroxybenzoate octaprenyltransferase (EC 2.5.1.39), encoded by A0A1D8PU83. KEGG R05616; MetaNetX MNXR100569.
- geranylgeranyl diphosphate + isopentenyl diphosphate => diphosphate + pentaprenyl diphosphate in the cytosol. geranylgeranyltranstransferase, no gene assigned. PMID 15792955. KEGG R07475; MetaNetX MNXR100137.
- 3-hexaprenyl-4,5-dihydroxybenzoic acid + S-adenosyl-L-methionine => 3-hexaprenyl-4-hydroxy-5-methoxybenzoic acid + H+ + S-adenosyl-L-homocysteine in the mitochondrion. S-adenosyl-L-methionine:3-hexaprenyl-4,5-dihydroxylate O-methyltransferase (EC 1.14.13.-, 2.1.1.114, 2.1.1.201, 2.1.1.64, 2.7.-.-), encoded by (Q5AI44 and Q5AHZ4 and A0A1D8PU08 and Q59ZE2 and Q5A9X0 and A0A1D8PN46) or (Q5AI44 and Q5AHZ4 and A0A1D8PU08 and Q59ZE2 and Q5A4P2 and A0A1D8PN46). PMID 15792955. KEGG R04711; MetaNetX MNXR94862.
- 3-hexaprenyl-4-hydroxy-5-methoxybenzoic acid + H+ => 2-hexaprenyl-6-methoxyphenol + CO2 in the mitochondrion. 3-hexaprenyl-4-hydroxy-5-methoxybenzoate decarboxylase, encoded by A0A1D8PQ84 and A0A1D8PQ75. PMID 15792955. KEGG R06866; MetaNetX MNXR94901.
- 2-hexaprenyl-6-methoxyphenol + oxygen => 2-hexaprenyl-6-methoxy-1,4-benzoquinone + H2O in the mitochondrion. 2-hexaprenyl-6-methoxyphenol monooxygenase (EC 1.14.13.-, 2.1.1.114, 2.1.1.201, 2.1.1.64, 2.7.-.-), encoded by (Q5AI44 and Q5AHZ4 and A0A1D8PU08 and Q59ZE2 and Q5A9X0 and A0A1D8PN46) or (Q5AI44 and Q5AHZ4 and A0A1D8PU08 and Q59ZE2 and Q5A4P2 and A0A1D8PN46). PMID 15792955. KEGG R04982; MetaNetX MNXR109268.
- 2-hexaprenyl-6-methoxy-1,4-benzoquinone + S-adenosyl-L-methionine => 2-hexaprenyl-6-methoxy-3-methyl-1,4-benzoquinone + H+ + S-adenosyl-L-homocysteine in the mitochondrion. 2-hexaprenyl-6-methoxy-1,4-benzoquinone methyltransferase (EC 1.14.13.-, 2.1.1.114, 2.1.1.201, 2.1.1.64, 2.7.-.-), encoded by (Q5AI44 and Q5AHZ4 and A0A1D8PU08 and Q59ZE2 and Q5A9X0 and A0A1D8PN46) or (Q5AI44 and Q5AHZ4 and A0A1D8PU08 and Q59ZE2 and Q5A4P2 and A0A1D8PN46). PMID 15792955. KEGG R04983; MetaNetX MNXR109269.
- 2-hexaprenyl-6-methoxy-3-methyl-1,4-benzoquinone + H+ + NADH + oxygen => 2-hexaprenyl-5-hydroxy-6-methoxy-3-methyl-1,4-benzoquinone + H2O + NAD in the mitochondrion. quinone oxidoreductase (EC 1.14.13.-, 2.1.1.114, 2.1.1.201, 2.1.1.64, 2.7.-.-), encoded by (Q5AI44 and Q5AHZ4 and A0A1D8PU08 and Q59ZE2 and Q5A9X0 and A0A1D8PN46) or (Q5AI44 and Q5AHZ4 and A0A1D8PU08 and Q59ZE2 and Q5A4P2 and A0A1D8PN46).
- 2-hexaprenyl-5-hydroxy-6-methoxy-3-methyl-1,4-benzoquinone + H+ + S-adenosyl-L-methionine => S-adenosyl-L-homocysteine + ubiquinol-6 in the mitochondrion. hexaprenyldihydroxybenzoate methyltransferase (EC 1.14.13.-, 2.1.1.114, 2.1.1.201, 2.1.1.64, 2.7.-.-), encoded by (Q5AI44 and Q5AHZ4 and A0A1D8PU08 and Q59ZE2 and Q5A9X0 and A0A1D8PN46) or (Q5AI44 and Q5AHZ4 and A0A1D8PU08 and Q59ZE2 and Q5A4P2 and A0A1D8PN46).
- chorismate => 4-hydroxybenzoate + pyruvate in the cytosol. chorismate pyruvate lyase, no gene assigned. KEGG R01302; MetaNetX MNXR96711.
- H+ + NADPH + 2 quinone <=> NADP(+) + 2 1,4-benzosemiquinone in the cytosol. NADPH2:quinone oxidoreductase (EC 1.6.5.5), encoded by A0A1D8PIM0 or A0A1D8PS45 or A0A1D8PNH7 or Q5A1B1 or A0A1D8PSF7 or A0A1D8PSE7 or A0A1D8PH67 or A0A1D8PQE3 or Q59Z38. KEGG R02364; MetaNetX MNXR107466. added after new annotation (PR #142)

Genes: Q5AI44, Q5AHZ4, A0A1D8PU08, Q59ZE2, Q5A9X0, A0A1D8PN46, Q5A4P2, A0A1D8PJS2, A0A1D8PH88, A0A1D8PQ84, A0A1D8PQ75, A0A1D8PU83, A0A1D8PIM0, A0A1D8PS45, A0A1D8PNH7, Q5A1B1, A0A1D8PSF7, A0A1D8PSE7, A0A1D8PH67, A0A1D8PQE3, Q59Z38